Sulfur cycle - Mycobacterium pseudoshottsii
KEGG pathway mpse01320
Organism: Mycobacterium pseudoshottsii (Prokaryotes > Bacteria > Actinomycetota > Mycobacterium)
Projected from a reference pathway through KEGG orthologs, so not all of it need apply to this organism.
Class: Pathway map

Assimilatory sulfate reduction, sulfate => H2S (module M00176, complete in this genome):
1) Sulfate => Adenylyl sulfate. ATP + Sulfate <=> Diphosphate + Adenylyl sulfate (R00529, EC 2.7.7.4). Catalysed by bifunctional enzyme CysN/CysC: cysNC (MPSD_17430); sulfate adenylyltransferase subunit 2: cysD (MPSD_17420).
2) Adenylyl sulfate => 3'-Phosphoadenylyl sulfate. ATP + Adenylyl sulfate <=> ADP + 3'-Phosphoadenylyl sulfate (R00509, EC 2.7.1.25). Catalysed by bifunctional enzyme CysN/CysC: cysNC.
3) 3'-Phosphoadenylyl sulfate => Sulfite. Thioredoxin + 3'-Phosphoadenylyl sulfate <=> Thioredoxin disulfide + Sulfite + Adenosine 3',5'-bisphosphate (R02021, EC 1.8.4.8). Catalysed by phosphoadenosine phosphosulfate reductase: cysH (MPSD_37780).
4) Sulfite => Hydrogen sulfide. Hydrogen sulfide + 3 NADP+ + 3 H2O <=> Sulfite + 3 NADPH + 3 H+ (R00858, EC 1.8.1.2). Catalysed by sulfite reductase (NADPH) flavoprotein alpha-component: MPSD_37070. Alternatively: Hydrogen sulfide + 6 Oxidized ferredoxin + 3 H2O <=> Sulfite + 6 Reduced ferredoxin + 6 H+ (R00859, EC 1.8.7.1). Catalysed by sulfite reductase (ferredoxin): sir_1 (MPSD_34970), sir_2 (MPSD_37770).

Further reactions:
- Hydrogen sulfide => L-Cysteine. O-Acetyl-L-serine + Hydrogen sulfide <=> L-Cysteine + Acetate (R00897, EC 2.5.1.47). Catalysed by cysteine synthase: MPSD_02980, cysK1 (MPSD_37180).

Modules complete in this genome:
- Cysteine biosynthesis, serine => cysteine (M00021)
- Assimilatory sulfate reduction, sulfate => H2S (M00176)
